seed:Methionine Biosynthesis/Homoserine to Homocysteine using Sulfhydrylation in Escherichia coli K-12
Subsystem of Escherichia coli str. K-12 substr. MG1655 (brsynth/rpExtractSink), a genome-scale metabolic model of Escherichia coli K-12. It holds 8 reactions and 11 genes.
The model file names no subsystems; reactions are grouped by the subsystem or pathway that their identifiers have in BiGG, VMH, KEGG or MetaCyc, so a group may be only a fragment of its pathway.

1. R276A6E5E, EC 2.5.1.6
   H2O + ATP + L-methionine → diphosphate + S-adenosyl-L-methionine + phosphate  (cytoplasm)
   Genes: METK_ECOLI
   Rhea 21080, 21081; KEGG R00177; MetaNetX MNXR101407

2. R580F11A7, EC 1.1.1.3
   H(+) + L-aspartate 4-semialdehyde + NADPH ⇌ L-homoserine + NADP(+)  (cytoplasm)
   Genes: AK1H_ECOLI or AK2H_ECOLI
   Rhea 15761, 15762; KEGG R01775; MetaNetX MNXR100734

3. R9C8B0865, EC 2.3.1.46
   L-homoserine + succinyl-CoA → CoA + O-succinyl-L-homoserine  (cytoplasm)
   Genes: META_ECOLI
   Rhea 22008, 22009; KEGG R01777; MetaNetX MNXR100741

4. RE3CAD578, EC 2.7.1.39
   ATP + L-homoserine → H(+) + O-phosphonato-L-homoserine(2-) + ADP  (cytoplasm)
   Genes: KHSE_ECOLI
   Rhea 13985, 13986; KEGG R01771; MetaNetX MNXR100737

5. R5F46211E, EC 2.3.1.30
   CoA + O-acetyl-L-serine ⇌ acetyl-CoA + L-serine  (cytoplasm)
   Genes: CYSE_ECOLI
   Rhea 24560, 24561; KEGG R00586; MetaNetX MNXR104275

6. R97CA8345, EC 3.2.2.9
   S-adenosyl-L-homocysteine + H2O → adenine + S-(5-deoxy-D-ribos-5-yl)-L-homocysteine  (cytoplasm)
   Genes: MTNN_ECOLI
   Rhea 17805, 17806; KEGG R00194; MetaNetX MNXR95625

7. RA0B9C5E6, EC 2.5.1.47, 2.5.1.65
   O-acetyl-L-serine + hydrogen sulfide → acetate + L-cysteine  (cytoplasm)
   Genes: CYSK_ECOLI or CYSM_ECOLI
   Rhea 14829, 14830; KEGG R00897; MetaNetX MNXR97007

8. RFDEE4B89, EC 4.4.1.1, 4.4.1.28, 4.4.1.8
   H2O + L-cysteine → H(+) + NH4(+) + pyruvate + hydrogen sulfide  (cytoplasm)
   Genes: METC_ECOLI or TNAA_ECOLI
   Rhea 24931, 24932; KEGG R00782; MetaNetX MNXR96994

Genes: METK_ECOLI, AK1H_ECOLI, AK2H_ECOLI, CYSE_ECOLI, MTNN_ECOLI, META_ECOLI, CYSK_ECOLI, CYSM_ECOLI, KHSE_ECOLI, METC_ECOLI, TNAA_ECOLI